One subsystem of S1SBMLmodel (MolecularBioinformatics/NAD-GSMM), a genome-scale metabolic model of Homo sapiens: 5 reactions and 9 genes.

1. VALTAm L-Valine + 2-Oxoglutarate --> 3-Methyl-2-oxobutanoicacid + L-Glutamate, EC 2.6.1.42
   2-Oxoglutarate + L-Valine ⇌ 3-Methyl-2-oxobutanoic acid + L-Glutamate  (unknownCompartment2)
   Genes: BCAT2

2. OIVD2m NAD+ + CoA + 3-Methyl-2-oxobutanoicacid -> NADH + CO2 + 2-Methylpropanoyl-CoA, EC 1.2.4.4, 2.3.1.168, 1.8.1.4
   3-Methyl-2-oxobutanoic acid + CoA + NAD → CO2 + 2-Methylpropanoyl-CoA + NADH  (unknownCompartment2)
   Genes: BCKDHA and BCKDHB and DBT and DLD

3. r0560 2-Methylpropanoyl-CoA + Q --> 2-Methylprop-2-enoyl-CoA + QH2, EC 1.3.8.1
   2-Methylpropanoyl-CoA + Ubiquinone → 2-Methylprop-2-enoyl-CoA + Ubiquinol  (unknownCompartment2)
   Genes: ACADS

4. 3HBCOAHLm (S)-3-Hydroxyisobutyryl-CoA + H2O --> CoA + (S)-3-Hydroxyisobutyrate, EC 3.2.1.4
   (S)-3-Hydroxyisobutyryl-CoA + H2O ⇌ 3-Hydroxy-2-methylpropanoate + CoA + H  (unknownCompartment2)
   Genes: HIBCH

5. HIBDm (S)-3-Hydroxyisobutyrate + NAD+ --> (S)-Methylmalonatesemialdehyde + NADH + H+, EC 1.1.1.31, 1.1.1.35
   3-Hydroxy-2-methylpropanoate + NAD ⇌ 2-Methyl-3-oxopropanoate + H + NADH  (unknownCompartment2)
   Genes: HIBADH or HADH

Subsystem: Valine degradation